Alanine, aspartate and glutamate metabolism in Legionella pneumophila subsp. pneumophila ATCC 43290
Subsystem of Path2Models BMID000000141784, a genome-scale metabolic model of Legionella pneumophila subsp. pneumophila ATCC 43290. It holds 27 reactions and 21 genes.
The model assigns no subsystems; reactions are grouped by the KEGG pathway of their KEGG reaction, so a group may be only a fragment of its pathway. Arrows are two-way because the pipeline did not curate directions.

1. 5-phosphoribosylamine:diphosphate phospho-alpha-D-ribosyltransferase (glutamate-amidating) (MNXR55597_i), EC 2.4.2.14
   H2O + L-glutamine zwitterion + 5-phosphoribosyl diphosphate <=> diphosphate(3-) + 5-phosphonato-D-ribosylaminium(1-) + L-glutamate  (intracellular)
   Genes: lp12_1612

2. hydrogen-carbonate:L-glutamine amido-ligase (ADP-forming, carbamate-phosphorylating) (MNXR33037_i), EC 6.3.5.5
   H2O + 2 ATP + L-glutamine zwitterion + bicarbonate <=> 2 H(+) + carbamoyl phosphate(2-) + 2 ADP + L-glutamate + phosphate  (intracellular)
   Genes: lp12_1964 or lp12_2618

3. carbamoyl-phosphate:L-aspartate carbamoyltransferase (MNXR856_i), EC 2.1.3.2
   H(+) + N-carbamoyl-L-aspartate(2-) + phosphate <=> carbamoyl phosphate(2-) + L-aspartate(1-)  (intracellular)
   Genes: lp12_0593

4. IMP:L-aspartate ligase (GDP-forming) (MNXR54990_i), EC 6.3.4.4
   H(+) + IMP(2-) + L-aspartate(1-) + GTP <=> 2 H(+) + GDP(2-) + N(6)-(1,2-dicarboxylatoethyl)-AMP(4-) + phosphate  (intracellular)
   Genes: lp12_0489

5. N6-(1,2-dicarboxyethyl)AMP AMP-lyase (fumarate-forming) (MNXR514_i), EC 4.3.2.2
   AMP + fumarate(2-) <=> N(6)-(1,2-dicarboxylatoethyl)-AMP(4-)  (intracellular)
   Genes: lp12_0818

6. L-aspartate:L-glutamine amido-ligase (AMP-forming) (MNXR33036_i), EC 6.3.5.4
   H2O + ATP + L-glutamine zwitterion + L-aspartate(1-) <=> H(+) + diphosphate(3-) + AMP + L-asparagine zwitterion + L-glutamate  (intracellular)
   Genes: lp12_2939 or lp12_2862

7. L-Asparagine amidohydrolase (MNXR842_i), EC 3.5.1.1, 3.5.1.38, 3.5.5.4
   NH4(+) + L-aspartate(1-) <=> L-asparagine zwitterion + H2O  (intracellular)
   Genes: lp12_2862 or lp12_2939

8. L-aspartate:ammonia ligase (AMP-forming) (MNXR844_i), EC 6.3.1.1, 6.3.5.4
   H(+) + diphosphate(3-) + AMP + L-asparagine zwitterion <=> NH4(+) + ATP + L-aspartate(1-)  (intracellular)
   Genes: lp12_2862 or lp12_2939

9. L-Aspartic acid:oxygen oxidoreductase (deaminating) (MNXR863_i), EC 1.4.3.15, 1.4.3.16, 1.4.3.2
   H2O + dioxygen + L-aspartate(1-) <=> NH4(+) + hydrogen peroxide + oxaloacetate  (intracellular)
   Genes: lp12_0817

10. L-Alanine:NAD+ oxidoreductase (deaminating) (MNXR621_i), EC 1.4.1.1
   H2O + L-alanine zwitterion + NAD(+) <=> H(+) + NADH(2-) + NH4(+) + pyruvate  (intracellular)
   Genes: lp12_0946

11. Succinate-semialdehyde:NAD+ oxidoreductase (MNXR4909_i), EC 1.2.1.16, 1.2.1.24
   2 H(+) + NADH(2-) + succinate(2-) <=> 4-oxobutanoate + H2O + NAD(+)  (intracellular)
   Genes: lp12_1521

12. L-glutamate:NAD+ oxidoreductase (deaminating) (MNXR32818_i), EC 1.4.1.2, 1.4.1.3, 1.4.1.4
   H2O + NAD(+) + L-glutamate <=> H(+) + NADH(2-) + NH4(+) + 2-oxoglutarate  (intracellular)
   Genes: lp12_0249 or lp12_1519 or lp12_0071

13. L-Aspartate:2-oxoglutarate aminotransferase (MNXR32641_i), EC 2.6.1.1
   oxaloacetate + L-glutamate <=> 2-oxoglutarate + L-aspartate(1-)  (intracellular)
   Genes: lp12_0071

14. L-glutamate:NAD+ oxidoreductase (transaminating) (MNXR31608_i), EC 1.4.1.14
   H(+) + NADH(2-) + 2-oxoglutarate + L-glutamine zwitterion <=> NAD(+) + 2 L-glutamate  (intracellular)
   Genes: lp12_0071 or lp12_0249 or lp12_1519 or lp12_2939

15. L-Glutamate:ammonia ligase (ADP-forming) (MNXR32767_i), EC 6.3.1.2
   H(+) + L-glutamine zwitterion + ADP + phosphate <=> NH4(+) + ATP + L-glutamate  (intracellular)
   Genes: lp12_1302 or lp12_2244 or lp12_0245

16. L-Glutamine amidohydrolase (MNXR32746_i), EC 1.4.1.13, 1.4.7.1, 3.5.1.2, 3.5.1.38, 4.3.3.6, 6.3.5.4, 6.3.5.5
   H2O + L-glutamine zwitterion <=> NH4(+) + L-glutamate  (intracellular)
   Genes: lp12_0245 or lp12_1302 or lp12_2244

17. (S)-1-pyrroline-5-carboxylate:NAD+ oxidoreductase (MNXR32068_i), EC 1.5.1.-, 1.5.1.12
   2 H2O + (S)-1-pyrroline-5-carboxylate + NAD(+) <=> H(+) + NADH(2-) + L-glutamate  (intracellular)
   Genes: lp12_1634

18. (S)-1-pyrroline-5-carboxylate:NADP+ oxidoreductase (MNXR32829_i), EC 1.5.1.12
   2 H2O + (S)-1-pyrroline-5-carboxylate + NADP(+) <=> H(+) + NADPH + L-glutamate  (intracellular)
   Genes: lp12_1634

19. L-glutamine:D-fructose-6-phosphate isomerase (deaminating) (MNXR37162_i), EC 2.6.1.16
   L-glutamine zwitterion + beta-D-fructofuranose 6-phosphate(2-) <=> 2-ammonio-2-deoxy-D-glucopyranose 6-phosphate(1-) + L-glutamate  (intracellular)
   Genes: lp12_2826

20. L-Glutamate:NADP+ oxidoreductase (transaminating) (MNXR31609_i), EC 1.4.1.13
   H(+) + 2-oxoglutarate + L-glutamine zwitterion + NADPH <=> NADP(+) + 2 L-glutamate  (intracellular)
   Genes: lp12_0071 or lp12_0249 or lp12_1519 or lp12_2939

21. L-Glutamate:NADP+ oxidoreductase (deaminating) (MNXR33333_i), EC 1.4.1.13, 1.4.1.2, 1.4.1.3, 1.4.1.4
   H2O + NADP(+) + L-glutamate <=> H(+) + NH4(+) + 2-oxoglutarate + NADPH  (intracellular)
   Genes: lp12_0071 or lp12_0249 or lp12_1519

22. L-Alanine:2-oxoglutarate aminotransferase (MNXR32635_i), EC 2.6.1.2
   pyruvate + L-glutamate <=> 2-oxoglutarate + L-alanine zwitterion  (intracellular)
   Genes: lp12_0946 or lp12_0071

23. L-Alanine:glyoxylate aminotransferase (MNXR574_i), EC 2.6.1.44
   pyruvate + glycine <=> L-alanine zwitterion + glyoxylate  (intracellular)
   Genes: lp12_0946

24. L-alanine:oxaloacetate aminotransferase (MNXR14595_i), EC 2.6.1.12
   pyruvate + L-aspartate(1-) <=> L-alanine zwitterion + oxaloacetate  (intracellular)
   Genes: lp12_0946

25. Succinate-semialdehyde:NADP+ oxidoreductase (MNXR4910_i), EC 1.2.1.16, 1.2.1.79
   2 H(+) + succinate(2-) + NADPH <=> 4-oxobutanoate + H2O + NADP(+)  (intracellular)
   Genes: lp12_1521

26. L-Citrulline:L-aspartate ligase (AMP-forming) (MNXR783_i), EC 6.3.4.5
   H(+) + diphosphate(3-) + AMP + (N(omega)-L-arginino)succinate(1-) <=> L-citrulline zwitterion + ATP + L-aspartate(1-)  (intracellular)
   Genes: lp12_0497

27. 2-(Nomega-L-arginino)succinate arginine-lyase (fumarate-forming) (MNXR782_i), EC 4.3.2.1
   L-argininium(1+) + fumarate(2-) <=> (N(omega)-L-arginino)succinate(1-)  (intracellular)
   Genes: lp12_0498

Genes: lp12_1612, lp12_0818, lp12_0489, lp12_1964, lp12_2618, lp12_0593, lp12_2939, lp12_2862, lp12_0817, lp12_0071, lp12_0497, lp12_0498, lp12_0946, lp12_1521, lp12_0249, lp12_1519, lp12_1302, lp12_2244, lp12_0245, lp12_1634, lp12_2826